Inorganic Ion Transport and Metabolism in an organism or community that the file does not name
Subsystem of GCF_902166105.1 (pascalaldo/bigg_models_data), a genome-scale metabolic model of an organism or community that the file does not name. It holds 24 reactions and 18 genes.
The model file names no subsystems; reactions are grouped by the subsystem or pathway that their identifiers have in BiGG, VMH, KEGG or MetaCyc, so a group may be only a fragment of its pathway.

1. Calcium / sodium antiporter (1:1) (CAt6pp)
   Calcium [cytosol] + Sodium [periplasm] <=> Calcium [periplasm] + Sodium [cytosol]
   Genes: CLOINNGCF_902166105_18320

2. Cadmium (+2) transport in via permease (no H+) (CD2tpp)
   Cadmium [periplasm] => Cadmium [cytosol]
   Genes: CLOINNGCF_902166105_08605

3. Iron (II) transport via ABC system (periplasm) (FE2abcpp)
   ATP [cytosol] + Fe2+ [periplasm] + H2O [cytosol] => ADP [cytosol] + Fe2+ [cytosol] + H+ [cytosol] + Phosphate [cytosol]
   Genes: CLOINNGCF_902166105_10060 or CLOINNGCF_902166105_16830

4. Iron (+2) transport in via permease (no H+) (FE2tpp)
   Fe2+ [periplasm] => Fe2+ [cytosol]
   Genes: CLOINNGCF_902166105_08605

5. Ferroxidase (FEROpp), EC 1.16.3.1
   4 Fe2+ + 4 H+ + O2 => 4 Iron (Fe3+) + 2 H2O  (periplasm)

6. Iron (III) transport via ABC system (periplasm to cytoplasm) (FE3abcpp), EC 3.6.3.30
   ATP [cytosol] + Iron (Fe3+) [periplasm] + H2O [cytosol] => ADP [cytosol] + Iron (Fe3+) [cytosol] + H+ [cytosol] + Phosphate [cytosol]
   Genes: CLOINNGCF_902166105_08380

7. Hydrogen sulfide oxidation (H2SO)
   Hydrogen sulfide + 2 O2 => 2 H+ + Sulfate  (cytosol)
   Genes: none (spontaneous)

8. Potassium ABC transporter (periplasm) (Kabcpp), EC 3.6.3.10, 3.6.3.12
   ATP [cytosol] + H2O [cytosol] + Potassium [periplasm] => ADP [cytosol] + H+ [cytosol] + Potassium [cytosol] + Phosphate [cytosol]
   Genes: CLOINNGCF_902166105_07605 or CLOINNGCF_902166105_22125 or (CLOINNGCF_902166105_22125 and CLOINNGCF_902166105_22130)

9. Magnesium (Mg+2) ABC transporter (ubtake, periplasm) (MG2uabcpp), EC 3.6.3.2
   ATP [cytosol] + H2O [cytosol] + Magnesium [periplasm] => ADP [cytosol] + H+ [cytosol] + Magnesium [cytosol] + Phosphate [cytosol]
   Genes: CLOINNGCF_902166105_07910

10. Manganese transport in via permease (no H+) (MN2tpp)
   Manganese [periplasm] => Manganese [cytosol]
   Genes: CLOINNGCF_902166105_08605

11. Ammonia reversible transport (periplasm) (NH4tpp)
   Ammonium [periplasm] <=> Ammonium [cytosol]
   Genes: none (spontaneous)

12. O2 transport via diffusion (periplasm) (O2tpp)
   O2 [periplasm] <=> O2 [cytosol]
   Genes: none (spontaneous)

13. Selenatenate transport via ABC system (periplasm) (SELabcpp)
   ATP [cytosol] + H2O [cytosol] + Selenate [periplasm] => ADP [cytosol] + H+ [cytosol] + Phosphate [cytosol] + Selenate [cytosol]
   Genes: CLOINNGCF_902166105_09080 or CLOINNGCF_902166105_16000 or CLOINNGCF_902166105_19855

14. Selenate reductase (SELR)
   Menaquinol 8 + Selenate => H2O + Menaquinone 8 + Selenite  (cytosol)
   Genes: CLOINNGCF_902166105_10875

15. Selenate transport via proton symport (periplasm) (SELtpp)
   2 H+ [periplasm] + Selenate [periplasm] => 2 H+ [cytosol] + Selenate [cytosol]
   Genes: CLOINNGCF_902166105_19855

16. Chloride transport out via proton antiport (2:1) (periplasm) (CLt3_2pp)
   2 Chloride [cytosol] + H+ [periplasm] => 2 Chloride [periplasm] + H+ [cytosol]
   Genes: CLOINNGCF_902166105_18355

17. Chloride ion transport in via diffusion (periplasm) (CLtipp)
   Chloride [periplasm] => Chloride [cytosol]

18. Cobalt (Co+2) ABC transporter (periplasm) (COBALT2abcpp)
   ATP [cytosol] + Co2+ [cytosol] + H2O [cytosol] => ADP [cytosol] + Co2+ [periplasm] + H+ [cytosol] + Phosphate [cytosol]
   Genes: CLOINNGCF_902166105_18525

19. Cobalt transport in via permease (no H+) (COBALT2tpp)
   Co2+ [periplasm] => Co2+ [cytosol]
   Genes: CLOINNGCF_902166105_08605

20. Cobalt II transport via ABC system periplasm I (Cobalt2abcppI)
   ATP [cytosol] + Co2+ [periplasm] + H2O [cytosol] => ADP [cytosol] + Co2+ [cytosol] + H+ [cytosol] + Phosphate [cytosol]
   Genes: CLOINNGCF_902166105_18525

21. Zinc (Zn+2) ABC transporter, efflux (periplasm) (ZN2abcpp), EC 3.6.3.5
   ATP [cytosol] + H2O [cytosol] + Zinc [cytosol] => ADP [cytosol] + H+ [cytosol] + Phosphate [cytosol] + Zinc [periplasm]
   Genes: CLOINNGCF_902166105_15150

22. Zinc transport in via permease (no H+) (ZN2tpp)
   Zinc [periplasm] => Zinc [cytosol]
   Genes: CLOINNGCF_902166105_08605

23. Zinc (Zn+2) transport via ABC system (periplasm) (ZNabcpp), EC 3.6.3.5
   ATP [cytosol] + H2O [cytosol] + Zinc [periplasm] => ADP [cytosol] + H+ [cytosol] + Phosphate [cytosol] + Zinc [cytosol]
   Genes: CLOINNGCF_902166105_08740 or CLOINNGCF_902166105_19270

Boundary reactions, extracellular space, both ways: Selenite.

Genes: CLOINNGCF_902166105_18320, CLOINNGCF_902166105_08605, CLOINNGCF_902166105_18355, CLOINNGCF_902166105_18525, CLOINNGCF_902166105_10060, CLOINNGCF_902166105_16830, CLOINNGCF_902166105_08380, CLOINNGCF_902166105_07605, CLOINNGCF_902166105_22125, CLOINNGCF_902166105_22130, CLOINNGCF_902166105_07910, CLOINNGCF_902166105_10875, CLOINNGCF_902166105_09080, CLOINNGCF_902166105_16000, CLOINNGCF_902166105_19855, CLOINNGCF_902166105_15150, CLOINNGCF_902166105_08740, CLOINNGCF_902166105_19270